A KEGG organism pathway
Organism: Listeria monocytogenes SLCC2755 (serotype 1/2b) (Prokaryotes > Bacteria > Bacilli > Listeria)
Derived from the reference map by orthology, which does not show that the pathway is active here.

## Reaction sequence 1
Step 1: L-Aspartate => 4-Phospho-L-aspartate. ATP + L-Aspartate <=> ADP + 4-Phospho-L-aspartate (R00480, EC 2.7.2.4). Catalysed by aspartate kinase: dapG (LMOSLCC2755_1441), LMOSLCC2755_1227, LMOSLCC2755_2379.
Step 2: 4-Phospho-L-aspartate => L-Aspartate 4-semialdehyde. L-Aspartate 4-semialdehyde + Orthophosphate + NADP+ <=> 4-Phospho-L-aspartate + NADPH + H+ (R02291, EC 1.2.1.11). Catalysed by aspartate-semialdehyde dehydrogenase: asd (LMOSLCC2755_1442).
Step 3: L-Aspartate 4-semialdehyde <=> L-Homoserine. L-Homoserine + NAD+ <=> L-Aspartate 4-semialdehyde + NADH + H+ (R01773, EC 1.1.1.3). Catalysed by homoserine dehydrogenase: hom (LMOSLCC2755_2553). Alternatively: L-Homoserine + NADP+ <=> L-Aspartate 4-semialdehyde + NADPH + H+ (R01775, EC 1.1.1.3). Catalysed by homoserine dehydrogenase: hom.
Step 4: L-Homoserine => O-Phospho-L-homoserine. ATP + L-Homoserine <=> ADP + O-Phospho-L-homoserine (R01771, EC 2.7.1.39). Catalysed by homoserine kinase: thrB (LMOSLCC2755_2551).
Step 5: O-Phospho-L-homoserine => L-Threonine. O-Phospho-L-homoserine + H2O <=> L-Threonine + Orthophosphate (R01466, EC 4.2.3.1). Catalysed by threonine synthase: thrC (LMOSLCC2755_2552).

## Reaction sequence 2
Step 1: Glycine + Lipoylprotein <=> [Protein]-S8-aminomethyldihydrolipoyllysine + CO2 (R03425, EC 1.4.4.2). Catalysed by glycine cleavage system P protein (glycine dehydrogenase) subunit 1: gcvP1 (LMOSLCC2755_1351); glycine cleavage system P protein (glycine dehydrogenase) subunit 2: gcvP2 (LMOSLCC2755_1352).
Step 2: [Protein]-S8-aminomethyldihydrolipoyllysine + Tetrahydrofolate <=> Dihydrolipoylprotein + 5,10-Methylenetetrahydrofolate + Ammonia (R04125, EC 2.1.2.10). Catalysed by glycine cleavage system T protein (aminomethyltransferase): gcvT (LMOSLCC2755_1350).
Step 3: Dihydrolipoylprotein => Lipoylprotein. Dihydrolipoylprotein + NAD+ <=> Lipoylprotein + NADH + H+ (R03815, EC 1.8.1.4). Catalysed by dihydrolipoyl dehydrogenase: LMOSLCC2755_1373, pdhD (LMOSLCC2755_1057).
Step 4: From the substrate of step 2: Glycine + Tetrahydrofolate => Ammonia + 5,10-Methylenetetrahydrofolate. Glycine + Tetrahydrofolate + NAD+ <=> 5,10-Methylenetetrahydrofolate + Ammonia + CO2 + NADH + H+ (R01221, EC 1.4.1.27). Catalysed by glycine cleavage system P protein (glycine dehydrogenase) subunit 1: gcvP1; glycine cleavage system P protein (glycine dehydrogenase) subunit 2: gcvP2; dihydrolipoyl dehydrogenase: LMOSLCC2755_1373, pdhD; glycine cleavage system T protein (aminomethyltransferase): gcvT; glycine cleavage system H protein: gcvH (LMOSLCC2755_2428).

## Reaction sequence 3 (genes listed for only part of it)
Step 1: 3-Phospho-D-glycerate <=> 3-Phosphonooxypyruvate. 3-Phospho-D-glycerate + NAD+ <=> 3-Phosphonooxypyruvate + NADH + H+ (R01513, EC 1.1.1.95). Catalysed by D-3-phosphoglycerate dehydrogenase / 2-oxoglutarate reductase: LMOSLCC2755_2845.
Step 2: 3-Phosphonooxypyruvate <=> O-Phospho-L-serine. O-Phospho-L-serine + 2-Oxoglutarate <=> 3-Phosphonooxypyruvate + L-Glutamate (R04173, EC 2.6.1.52). Catalysed by phosphoserine aminotransferase: serC (LMOSLCC2755_2846).
Step 3: O-Phospho-L-serine => L-Serine. Reaction R00582. No gene is listed for this step.

## Further reactions
- Glycine <=> L-Serine. 5,10-Methylenetetrahydrofolate + Glycine + H2O <=> Tetrahydrofolate + L-Serine (R00945, EC 2.1.2.1). Catalysed by glycine hydroxymethyltransferase: glyA (LMOSLCC2755_2545).
- L-Serine => Pyruvate. L-Serine <=> Pyruvate + Ammonia (R00220, EC 4.3.1.17, 4.3.1.19). Catalysed by L-serine dehydratase: sdhA (LMOSLCC2755_1873), sdhB (LMOSLCC2755_1874); threonine dehydratase: ilvA (LMOSLCC2755_2044).
- L-Threonine => 2-Oxobutanoate. L-Threonine <=> 2-Oxobutanoate + Ammonia (R00996, EC 4.3.1.19). Catalysed by threonine dehydratase: ilvA.
- L-Serine => L-Tryptophan. L-Serine + Indoleglycerol phosphate <=> L-Tryptophan + D-Glyceraldehyde 3-phosphate + H2O (R02722, EC 4.2.1.20). Catalysed by tryptophan synthase alpha chain: trpA (LMOSLCC2755_1637); tryptophan synthase beta chain: trpB (LMOSLCC2755_1638).
- D-Glycerate => 2-Phospho-D-glycerate. D-Glycerate + ATP <=> 2-Phospho-D-glycerate + ADP (R08572, EC 2.7.1.165). Catalysed by glycerate 2-kinase: garK-1 (LMOSLCC2755_2759), garK-2 (LMOSLCC2755_2853).
- 2-Phospho-D-glycerate <=> 3-Phospho-D-glycerate (R01518, EC 5.4.2.11, 5.4.2.12). Catalysed by 2,3-bisphosphoglycerate-dependent phosphoglycerate mutase: gpm (LMOSLCC2755_2273); 2,3-bisphosphoglycerate-independent phosphoglycerate mutase: pgm (LMOSLCC2755_2460).

The pathway described above: Glycine, serine and threonine metabolism - Listeria monocytogenes SLCC2755 (serotype 1/2b)
KEGG pathway lmw00260
Class: Metabolism > Amino acid metabolism

Serine is derived from 3-phospho-D-glycerate, an intermediate of glycolysis, and glycine is derived from serine. Threonine is an essential amino acid, which animals cannot synthesize. In bacteria and plants, threonine is derived from aspartate.

## Modules complete in this genome
- Threonine biosynthesis, aspartate => homoserine => threonine (M00018)
- Glycine cleavage system (M00621)
